A KEGG organism pathway
Organism: Kaistella carnis (Prokaryotes > Bacteria > Bacteroidota > Kaistella) (part 5 of 6)
Projected from a reference pathway through KEGG orthologs, so not all of it need apply to this organism.

## Further reactions
* CoA <=> Acyl-carrier protein. CoA + Apo-[acyl-carrier protein] <=> Adenosine 3',5'-bisphosphate + Acyl-carrier protein (R01625, EC 2.7.8.-). Catalysed by 4'-phosphopantetheinyl transferase: EIB73_00170.
* Acyl-carrier protein <=> Pantetheine 4'-phosphate. Acyl-carrier protein + H2O <=> Pantetheine 4'-phosphate + Apo-[acyl-carrier protein] (R01623, EC 3.1.4.14). Catalysed by acyl carrier protein phosphodiesterase: EIB73_09035.
* Hexadecanoyl-[acp] <=> Hexadecenoyl-[acyl-carrier protein]. Hexadecanoyl-[acp] + 2 Reduced ferredoxin + Oxygen + 2 H+ <=> Hexadecenoyl-[acyl-carrier protein] + 2 Oxidized ferredoxin + 2 H2O (R08161, EC 1.14.19.2). Catalysed by acyl-[acyl-carrier protein] desaturase: EIB73_02640.
* Acetoacetyl-CoA <=> Acetoacetate. Succinyl-CoA + Acetoacetate <=> Succinate + Acetoacetyl-CoA (R00410, EC 2.8.3.5). Catalysed by 3-oxoacid CoA-transferase subunit A: EIB73_01360; 3-oxoacid CoA-transferase subunit B: EIB73_01390.
* Acetoacetyl-CoA <=> (S)-3-Hydroxybutanoyl-CoA. (S)-3-Hydroxybutanoyl-CoA + NADP+ <=> Acetoacetyl-CoA + NADPH + H+ (R01976, EC 1.1.1.157). Catalysed by 3-hydroxybutyryl-CoA dehydrogenase: EIB73_03960, EIB73_07940.
* Episterol <=> 5,7,24(28)-Ergostatrienol. Episterol + 2 Ferrocytochrome b5 + Oxygen + 2 H+ <=> 5,7,24(28)-Ergostatrienol + 2 Ferricytochrome b5 + 2 H2O (R07505). Catalysed by Delta7-sterol 5-desaturase: EIB73_06205.
* Propanoyl-CoA <=> 2-Methylacetoacetyl-CoA. Propanoyl-CoA + Acetyl-CoA <=> CoA + 2-Methylacetoacetyl-CoA (R00927, EC 2.3.1.16). Catalysed by acetyl-CoA acyltransferase: EIB73_03795.
* Fumarate <=> L-Aspartate. L-Aspartate <=> Fumarate + Ammonia (R00490, EC 4.3.1.1). Catalysed by aspartate ammonia-lyase: aspA (EIB73_00370).
* L-Glutamate <=> L-Glutamine. L-Glutamine + H2O <=> L-Glutamate + Ammonia (R00256, EC 3.5.1.2, 6.3.5.5). Catalysed by glutaminase: EIB73_10700; carbamoyl-phosphate synthase large subunit: EIB73_04420; carbamoyl-phosphate synthase small subunit: EIB73_04430.
* 2-Oxoglutaramate <=> 2-Oxoglutarate. 2-Oxoglutaramate + H2O <=> 2-Oxoglutarate + Ammonia (R00269, EC 3.5.1.3). Catalysed by omega-amidase: EIB73_11215.
* L-Glutamate <=> D-Glutamate (R00260, EC 5.1.1.3). Catalysed by glutamate racemase: EIB73_13370.
* L-Glutamate <=> (S)-1-Pyrroline-5-carboxylate. (S)-1-Pyrroline-5-carboxylate + NAD+ + 2 H2O <=> L-Glutamate + NADH + H+ (R00707, EC 1.2.1.88). Catalysed by 1-pyrroline-5-carboxylate dehydrogenase: pruA.
* (4R)-4-Hydroxy-2-oxoglutarate <=> L-erythro-4-Hydroxyglutamate. L-erythro-4-Hydroxyglutamate + 2-Oxoglutarate <=> (4R)-4-Hydroxy-2-oxoglutarate + L-Glutamate (R05052, EC 2.6.1.1). Catalysed by aspartate aminotransferase: EIB73_02255, EIB73_02565, EIB73_07760.
* L-erythro-4-Hydroxyglutamate <=> L-1-Pyrroline-3-hydroxy-5-carboxylate. L-1-Pyrroline-3-hydroxy-5-carboxylate + NAD+ + 2 H2O <=> L-erythro-4-Hydroxyglutamate + NADH + H+ (R04444, EC 1.2.1.88). Catalysed by 1-pyrroline-5-carboxylate dehydrogenase: pruA.
* L-erythro-4-Hydroxyglutamate <=> L-1-Pyrroline-3-hydroxy-5-carboxylate. L-1-Pyrroline-3-hydroxy-5-carboxylate + NADP+ + 2 H2O <=> L-erythro-4-Hydroxyglutamate + NADPH + H+ (R04445, EC 1.2.1.88). Catalysed by 1-pyrroline-5-carboxylate dehydrogenase: pruA.
* L-erythro-4-Hydroxyglutamate <=> L-4-Hydroxyglutamate semialdehyde. L-erythro-4-Hydroxyglutamate + NADH + H+ <=> L-4-Hydroxyglutamate semialdehyde + NAD+ + H2O (R05051, EC 1.2.1.88). Catalysed by 1-pyrroline-5-carboxylate dehydrogenase: pruA.
* Glycine <=> L-2-Amino-3-oxobutanoic acid. Acetyl-CoA + Glycine <=> CoA + L-2-Amino-3-oxobutanoic acid (R00371, EC 2.3.1.29). Catalysed by glycine C-acetyltransferase: kbl (EIB73_01030), EIB73_02880.
* Glycine <=> L-Threonine. L-Threonine <=> Glycine + Acetaldehyde (R00751, EC 4.1.2.48). Catalysed by threonine aldolase: EIB73_09505.
* L-Aspartate <=> D-Aspartate (R00491, EC 5.1.1.13). Catalysed by aspartate racemase: EIB73_10315.
* Acetate <=> Acetyl adenylate. ATP + Acetate <=> Diphosphate + Acetyl adenylate (R00316, EC 6.2.1.1). Catalysed by acetyl-CoA synthetase: acs.
* Acetyl adenylate <=> Acetyl-CoA. Acetyl adenylate + CoA <=> AMP + Acetyl-CoA (R00236, EC 6.2.1.1). Catalysed by acetyl-CoA synthetase: acs.
* Acetaldehyde <=> Acetate. Acetaldehyde + NAD+ + H2O <=> Acetate + NADH + H+ (R00710, EC 1.2.1.3). Catalysed by aldehyde dehydrogenase (NAD+): EIB73_00960, EIB73_14005.
* alpha-D-Ribose 1,2-cyclic phosphate 5-phosphate <=> D-Ribose 1,5-bisphosphate. alpha-D-Ribose 1,2-cyclic phosphate 5-phosphate + H2O <=> D-Ribose 1,5-bisphosphate (R10205, EC 3.1.4.55). Catalysed by phosphoribosyl 1,2-cyclic phosphate phosphodiesterase: EIB73_01965.
* Pyruvate <=> Acetyl-CoA. Pyruvate + CoA + NAD+ <=> Acetyl-CoA + CO2 + NADH + H+ (R00209, EC 1.2.1.104). Catalysed by pyruvate dehydrogenase E1 component subunit alpha: pdhA (EIB73_02400); pyruvate dehydrogenase E1 component subunit beta: EIB73_05310; dihydrolipoyl dehydrogenase: lpdA; pyruvate dehydrogenase E2 component (dihydrolipoyllysine-residue acetyltransferase): EIB73_02405.
* Pyruvate <=> L-Cysteine. L-Cysteine + H2O <=> Hydrogen sulfide + Pyruvate + Ammonia (R00782, EC 4.4.1.1). Catalysed by cystathionine gamma-lyase: EIB73_06765.
* L-Cystine <=> Thiocysteine. L-Cystine + H2O <=> Pyruvate + Ammonia + Thiocysteine (R02408, EC 4.4.1.1). Catalysed by cystathionine gamma-lyase: EIB73_06765.
* L-Cysteate <=> 3-Sulfopyruvate. L-Cysteate + 2-Oxoglutarate <=> 3-Sulfopyruvate + L-Glutamate (R02433, EC 2.6.1.1). Catalysed by aspartate aminotransferase: EIB73_02255, EIB73_02565, EIB73_07760.
* D-Alanine <=> D-Alanyl-D-alanine. ATP + 2 D-Alanine <=> ADP + Orthophosphate + D-Alanyl-D-alanine (R01150, EC 6.3.2.4). Catalysed by D-alanine-D-alanine ligase: EIB73_07815.
* 3-Sulfinylpyruvate <=> 3-Sulfino-L-alanine. 3-Sulfino-L-alanine + 2-Oxoglutarate <=> 3-Sulfinylpyruvate + L-Glutamate (R02619, EC 2.6.1.1). Catalysed by aspartate aminotransferase: EIB73_02255, EIB73_02565, EIB73_07760.
* L-Cysteine + [Enzyme]-cysteine <=> [Enzyme]-S-sulfanylcysteine. [Enzyme]-cysteine + L-Cysteine <=> [Enzyme]-S-sulfanylcysteine + L-Alanine (R07460, EC 2.8.1.7). Catalysed by cysteine desulfurase: EIB73_00860.
* Mercaptopyruvate <=> L-Cysteine. L-Cysteine + 2-Oxoglutarate <=> Mercaptopyruvate + Glutamate (R00896, EC 2.6.1.1). Catalysed by aspartate aminotransferase: EIB73_02255, EIB73_02565, EIB73_07760.
* Methylglyoxal <=> Hydroxyacetone. Methylglyoxal + NADPH + H+ <=> Hydroxyacetone + NADP+ (R02528, EC 1.1.1.-). Catalysed by NADP-dependent alcohol dehydrogenase: EIB73_04780.
* Phosphoenolpyruvate <=> Pyruvate. Nucleoside triphosphate + Pyruvate <=> NDP + Phosphoenolpyruvate (R02320, EC 2.7.1.40). Catalysed by pyruvate kinase: pyk.
* Oxaloacetate <=> L-Aspartate. L-Aspartate + H2O + Oxygen <=> Oxaloacetate + Ammonia + Hydrogen peroxide (R00357, EC 1.4.3.16). Catalysed by L-aspartate oxidase: nadB.
* 2-Oxoglutarate <=> Succinyl-CoA. 2-Oxoglutarate + CoA + NAD+ <=> Succinyl-CoA + CO2 + NADH + H+ (R08549, EC 1.2.1.105). Catalysed by 2-oxoglutarate dehydrogenase E1 component: EIB73_00905; dihydrolipoyl dehydrogenase: lpdA; 2-oxoglutarate dehydrogenase E2 component (dihydrolipoamide succinyltransferase): odhB, EIB73_01945.
* D-Glutamate <=> D-Glutamine. D-Glutamine + H2O <=> D-Glutamate + Ammonia (R01579, EC 3.5.1.2). Catalysed by glutaminase: EIB73_10700.
* 2-Hydroxy-2,4-pentadienoate <=> 2-Hydroxy-6-oxonona-2,4-diene-1,9-dioate. 2-Hydroxy-2,4-pentadienoate + Succinate <=> 2-Hydroxy-6-oxonona-2,4-diene-1,9-dioate + H2O (R02603, EC 3.7.1.14). Catalysed by 2-hydroxy-6-oxonona-2,4-dienedioate hydrolase: EIB73_10025.
* (S)-Methylmalonate semialdehyde <=> Methylmalonate. (S)-Methylmalonate semialdehyde + NAD+ + H2O <=> Methylmalonate + NADH + H+ (R03869, EC 1.2.1.3). Catalysed by aldehyde dehydrogenase (NAD+): EIB73_00960, EIB73_14005.
* Phenylpyruvate <=> 2-Hydroxyphenylacetate. Phenylpyruvate + Oxygen <=> 2-Hydroxyphenylacetate + CO2 (R01372, EC 1.13.11.27). Catalysed by 4-hydroxyphenylpyruvate dioxygenase: hppD.
* Itaconate <=> Itaconyl-CoA. ATP + Itaconate + CoA <=> ADP + Orthophosphate + Itaconyl-CoA (R02404, EC 6.2.1.5). Catalysed by succinyl-CoA synthetase alpha subunit: sucD; succinyl-CoA synthetase beta subunit: EIB73_08870.
* GTP <=> Guanosine 3'-diphosphate 5'-triphosphate. ATP + GTP <=> AMP + Guanosine 3'-diphosphate 5'-triphosphate (R00429, EC 2.7.6.5). Catalysed by GTP diphosphokinase / guanosine-3',5'-bis(diphosphate) 3'-diphosphatase: EIB73_01650.
* Guanosine 3'-diphosphate 5'-triphosphate <=> Guanosine 3',5'-bis(diphosphate). Guanosine 3'-diphosphate 5'-triphosphate + H2O <=> Guanosine 3',5'-bis(diphosphate) + Orthophosphate (R03409, EC 3.6.1.11, 3.6.1.40). Catalysed by exopolyphosphatase / guanosine-5'-triphosphate,3'-diphosphate pyrophosphatase: EIB73_06980.
* Guanosine 3',5'-bis(diphosphate) <=> GDP. Guanosine 3',5'-bis(diphosphate) + H2O <=> GDP + Diphosphate (R00336, EC 3.1.7.2). Catalysed by GTP diphosphokinase / guanosine-3',5'-bis(diphosphate) 3'-diphosphatase: EIB73_01650.
* GDP <=> GTP. GTP + Pyruvate <=> GDP + Phosphoenolpyruvate (R00430, EC 2.7.1.40). Catalysed by pyruvate kinase: pyk.
* GTP <=> 3',5'-Cyclic GMP. GTP <=> 3',5'-Cyclic GMP + Diphosphate (R00434, EC 4.6.1.1). Catalysed by adenylate cyclase: EIB73_06260.
* Guanine <=> GMP. GMP + Diphosphate <=> Guanine + 5-Phospho-alpha-D-ribose 1-diphosphate (R01229, EC 2.4.2.8). Catalysed by hypoxanthine phosphoribosyltransferase: hpt (EIB73_00780).
* Xanthine <=> Xanthosine 5'-phosphate. Xanthosine 5'-phosphate + Diphosphate <=> Xanthine + 5-Phospho-alpha-D-ribose 1-diphosphate (R02142, EC 2.4.2.8). Catalysed by hypoxanthine phosphoribosyltransferase: hpt.
* Xanthosine 5'-phosphate <=> Xanthosine. Xanthosine 5'-phosphate + H2O <=> Xanthosine + Orthophosphate (R02719, EC 3.1.3.5). Catalysed by 5'-nucleotidase: EIB73_00610, EIB73_14395; 5'/3'-nucleotidase: surE.
* Xanthosine <=> Xanthine. Xanthosine + Orthophosphate <=> Xanthine + alpha-D-Ribose 1-phosphate (R02297, EC 2.4.2.1). Catalysed by purine-nucleoside phosphorylase: EIB73_07825; purine-nucleoside phosphorylase: deoD.
* dGTP <=> dGMP. dGTP + H2O <=> dGMP + Diphosphate (R01855, EC 3.6.1.-). Catalysed by XTP/dITP diphosphohydrolase: rdgB (EIB73_03270).
* dGTP <=> Deoxyguanosine. dGTP + H2O <=> Deoxyguanosine + Triphosphate (R01856, EC 3.1.5.1). Catalysed by dGTPase: dgt (EIB73_04585).
* Deoxyguanosine <=> dGMP. dGMP + H2O <=> Deoxyguanosine + Orthophosphate (R01968, EC 3.1.3.5). Catalysed by 5'-nucleotidase: EIB73_00610, EIB73_14395; 5'/3'-nucleotidase: surE.
* Deoxyguanosine <=> Guanine. Deoxyguanosine + Orthophosphate <=> Guanine + 2-Deoxy-D-ribose 1-phosphate (R01969, EC 2.4.2.1). Catalysed by purine-nucleoside phosphorylase: EIB73_07825; purine-nucleoside phosphorylase: deoD.
* Dihydrofolate <=> Folate. Dihydrofolate + NAD+ <=> Folate + NADH + H+ (R02235, EC 1.5.1.3). Catalysed by dihydrofolate reductase: EIB73_07795.
* Folate <=> Tetrahydrofolate. Tetrahydrofolate + 2 NAD+ <=> Folate + 2 NADH + 2 H+ (R00937, EC 1.5.1.3). Catalysed by dihydrofolate reductase: EIB73_07795.
* Folinic acid <=> 5,10-Methenyltetrahydrofolate. ATP + Folinic acid + H+ <=> ADP + Orthophosphate + 5,10-Methenyltetrahydrofolate (R02301, EC 6.3.3.2). Catalysed by 5-formyltetrahydrofolate cyclo-ligase: EIB73_08680.
* Tetrahydrofolate <=> 10-Formyltetrahydrofolate. L-Methionyl-tRNA + 10-Formyltetrahydrofolate <=> Tetrahydrofolate + N-Formylmethionyl-tRNA (R03940, EC 2.1.2.9). Catalysed by methionyl-tRNA formyltransferase: EIB73_07690.
* Tetrahydrofolate <=> 5,10-Methenyltetrahydrofolate. 5'-Phosphoribosylglycinamide + 5,10-Methenyltetrahydrofolate + H2O <=> 5'-Phosphoribosyl-N-formylglycinamide + Tetrahydrofolate (R04326, EC 2.1.2.2). Catalysed by phosphoribosylglycinamide formyltransferase 1: purN.
* Folate <=> Tetrahydrofolate. Tetrahydrofolate + 2 NADP+ <=> Folate + 2 NADPH + 2 H+ (R00940, EC 1.5.1.3). Catalysed by dihydrofolate reductase: EIB73_07795.
* Dihydrofolate <=> Folate. Dihydrofolate + NADP+ <=> Folate + NADPH + H+ (R02236, EC 1.5.1.3). Catalysed by dihydrofolate reductase: EIB73_07795.
* Thiosulfate <=> Sulfite. Thiosulfate + Cyanide ion <=> Sulfite + Thiocyanate (R01931, EC 2.8.1.1). Catalysed by thiosulfate sulfurtransferase: EIB73_00510, EIB73_01990, EIB73_11190, EIB73_11200.
* Adenosine <=> Adenine. Adenosine + Orthophosphate <=> Adenine + alpha-D-Ribose 1-phosphate (R01561, EC 2.4.2.1). Catalysed by purine-nucleoside phosphorylase: EIB73_07825; purine-nucleoside phosphorylase: deoD.
* AMP <=> Adenine. AMP + Diphosphate <=> Adenine + 5-Phospho-alpha-D-ribose 1-diphosphate (R00190, EC 2.4.2.7). Catalysed by adenine phosphoribosyltransferase: EIB73_09545.
* ATP <=> 3',5'-Cyclic AMP. ATP <=> 3',5'-Cyclic AMP + Diphosphate (R00089, EC 4.6.1.1). Catalysed by adenylate cyclase: EIB73_06260.
* dATP <=> dADP. dATP + Pyruvate <=> dADP + Phosphoenolpyruvate (R01138, EC 2.7.1.40). Catalysed by pyruvate kinase: pyk.
* dADP <=> dAMP. ATP + dAMP <=> ADP + dADP (R01547, EC 2.7.4.3). Catalysed by adenylate kinase: EIB73_00775.
* dAMP <=> Deoxyadenosine. dAMP + H2O <=> Deoxyadenosine + Orthophosphate (R02088, EC 3.1.3.5). Catalysed by 5'-nucleotidase: EIB73_00610, EIB73_14395; 5'/3'-nucleotidase: surE.
* Deoxyadenosine <=> Adenine. Deoxyadenosine + Orthophosphate <=> Adenine + 2-Deoxy-D-ribose 1-phosphate (R02557, EC 2.4.2.1). Catalysed by purine-nucleoside phosphorylase: EIB73_07825; purine-nucleoside phosphorylase: deoD.
* dAMP <=> Deoxyadenosine. ATP + Deoxyadenosine <=> ADP + dAMP (R02089, EC 2.7.1.76). Catalysed by deoxyadenosine/deoxycytidine kinase: EIB73_01695.
* L-Methionine <=> Methanethiol. L-Methionine + H2O <=> Methanethiol + Ammonia + 2-Oxobutanoate (R00654, EC 4.4.1.11). Catalysed by methionine-gamma-lyase: EIB73_06240.
* L-Methionine <=> L-Methionine S-oxide. L-Methionine + Thioredoxin disulfide + H2O <=> L-Methionine S-oxide + Thioredoxin (R02025, EC 1.8.4.14). Catalysed by L-methionine (R)-S-oxide reductase: EIB73_01955.
* Cob(I)yrinate a,c diamide <=> Adenosyl cobyrinate a,c diamide. Cob(I)yrinate a,c diamide + ATP <=> Adenosyl cobyrinate a,c diamide + Triphosphate (R05220, EC 2.5.1.17). Catalysed by cob(I)alamin adenosyltransferase: EIB73_08825.
* 1-(5'-Phosphoribosyl)-5-amino-4-imidazolecarboxamide <=> 5-Amino-4-imidazolecarboxyamide. 1-(5'-Phosphoribosyl)-5-amino-4-imidazolecarboxamide + Diphosphate <=> 5-Amino-4-imidazolecarboxyamide + 5-Phospho-alpha-D-ribose 1-diphosphate (R04378, EC 2.4.2.7). Catalysed by adenine phosphoribosyltransferase: EIB73_09545.
* Hypoxanthine <=> Deoxyinosine. Deoxyinosine + Orthophosphate <=> Hypoxanthine + 2-Deoxy-D-ribose 1-phosphate (R02748, EC 2.4.2.1). Catalysed by purine-nucleoside phosphorylase: EIB73_07825; purine-nucleoside phosphorylase: deoD.
* IMP <=> Hypoxanthine. IMP + Diphosphate <=> Hypoxanthine + 5-Phospho-alpha-D-ribose 1-diphosphate (R01132, EC 2.4.2.8). Catalysed by hypoxanthine phosphoribosyltransferase: hpt.
* IMP <=> GMP. IMP + Ammonia + NADP+ <=> GMP + NADPH + H+ (R01134, EC 1.7.1.7). Catalysed by GMP reductase: EIB73_10310.
* Dimethylallyl diphosphate <=> tRNA containing 6-isopentenyladenosine. Dimethylallyl diphosphate + tRNA adenine <=> Diphosphate + tRNA containing 6-isopentenyladenosine (R01122, EC 2.5.1.75). Catalysed by tRNA dimethylallyltransferase: miaA (EIB73_13250).
* 3-Methyl-2-oxobutanoic acid <=> [Dihydrolipoyllysine-residue (2-methylpropanoyl)transferase] S-(2-methylpropanoyl)dihydrolipoyllysine. 3-Methyl-2-oxobutanoic acid + Enzyme N6-(lipoyl)lysine <=> [Dihydrolipoyllysine-residue (2-methylpropanoyl)transferase] S-(2-methylpropanoyl)dihydrolipoyllysine + CO2 (R01701, EC 1.2.4.4). Catalysed by 2-oxoisovalerate dehydrogenase E1 component: EIB73_02750.
* 2-Oxobutanoate <=> 2-(alpha-Hydroxypropyl)thiamine diphosphate. 2-Oxobutanoate + Thiamin diphosphate <=> 2-(alpha-Hydroxypropyl)thiamine diphosphate + CO2 (R10996, EC 1.2.4.4). Catalysed by 2-oxoisovalerate dehydrogenase E1 component: EIB73_02750.
* 2-(alpha-Hydroxypropyl)thiamine diphosphate <=> Enzyme N6-(S-propyldihydrolipoyl)lysine. 2-(alpha-Hydroxypropyl)thiamine diphosphate + Enzyme N6-(lipoyl)lysine <=> Enzyme N6-(S-propyldihydrolipoyl)lysine + Thiamin diphosphate (R10997, EC 1.2.4.4). Catalysed by 2-oxoisovalerate dehydrogenase E1 component: EIB73_02750.
* (S)-3-Methyl-2-oxopentanoic acid <=> [Dihydrolipoyllysine-residue (2-methylpropanoyl)transferase] S-(2-methylbutanoyl)dihydrolipoyllysine. (S)-3-Methyl-2-oxopentanoic acid + Enzyme N6-(lipoyl)lysine <=> [Dihydrolipoyllysine-residue (2-methylpropanoyl)transferase] S-(2-methylbutanoyl)dihydrolipoyllysine + CO2 (R04225, EC 1.2.4.4). Catalysed by 2-oxoisovalerate dehydrogenase E1 component: EIB73_02750.
* D-Fructose 1-phosphate <=> Glycerone phosphate. D-Fructose 1-phosphate <=> Glycerone phosphate + D-Glyceraldehyde (R02568, EC 4.1.2.13). Catalysed by fructose-bisphosphate aldolase, class II: EIB73_09825; fructose-bisphosphate aldolase, class I: EIB73_11965.
* beta-D-Glucose <=> beta-D-Glucose 6-phosphate. ATP + beta-D-Glucose <=> ADP + beta-D-Glucose 6-phosphate (R01600, EC 2.7.1.2). Catalysed by glucokinase: EIB73_02000; glucokinase: EIB73_10000.
* alpha-D-Glucose <=> Dextrin. Dextrin + H2O <=> D-Glucose + Dextrin (R01791, EC 3.2.1.3). Catalysed by glucan 1,4-alpha-glucosidase: EIB73_00060.
* CTP <=> CMP. CTP + H2O <=> CMP + Diphosphate (R00515, EC 3.6.1.-). Catalysed by nucleoside triphosphate pyrophosphatase: maf (EIB73_10445).
* CMP <=> Cytidine. CMP + H2O <=> Cytidine + Orthophosphate (R00511, EC 3.1.3.5). Catalysed by 5'-nucleotidase: EIB73_00610, EIB73_14395; 5'/3'-nucleotidase: surE.
* Cytidine <=> Uridine. Cytidine + H2O <=> Uridine + Ammonia (R01878, EC 3.5.4.5). Catalysed by cytidine deaminase: cdd (EIB73_06985).
* CMP <=> Cytidine. ATP + Cytidine <=> ADP + CMP (R00513, EC 2.7.1.48). Catalysed by uridine kinase: EIB73_03750.
* CMP <=> Cytidine. UTP + Cytidine <=> UDP + CMP (R00516). Catalysed by uridine kinase: EIB73_03750.
* CMP <=> Cytidine. GTP + Cytidine <=> GDP + CMP (R00517, EC 2.7.1.48). Catalysed by uridine kinase: EIB73_03750.
* CMP <=> Cytidine. dATP + Cytidine <=> dADP + CMP (R01548). Catalysed by uridine kinase: EIB73_03750.
* CMP <=> Cytidine. dGTP + Cytidine <=> dGDP + CMP (R02091). Catalysed by uridine kinase: EIB73_03750.
* CMP <=> Cytidine. dCTP + Cytidine <=> dCDP + CMP (R02371). Catalysed by uridine kinase: EIB73_03750.
* CMP <=> Cytidine. dUTP + Cytidine <=> dUDP + CMP (R02372). Catalysed by uridine kinase: EIB73_03750.
* CDP <=> CMP. ATP + CMP <=> ADP + CDP (R00512, EC 2.7.4.25). Catalysed by CMP/dCMP kinase: EIB73_02940.
* dUMP <=> dCMP. dCMP + H2O <=> dUMP + Ammonia (R01663, EC 3.5.4.12). Catalysed by dCMP deaminase: EIB73_11535.
* L-Serine <=> Dehydroalanine. L-Serine <=> Dehydroalanine + H2O (R00590, EC 4.3.1.17). Catalysed by L-serine dehydratase: EIB73_02015.
* L-Serine <=> L-Cysteine. L-Serine + Hydrogen sulfide <=> L-Cysteine + H2O (R00891, EC 4.2.1.22). Catalysed by cystathionine beta-synthase: EIB73_02875, EIB73_05195.
* L-Serine <=> 5,10-Methylenetetrahydromethanopterin. L-Serine + 5,6,7,8-Tetrahydromethanopterin <=> 5,10-Methylenetetrahydromethanopterin + Glycine + H2O (R09099, EC 2.1.2.1). Catalysed by glycine hydroxymethyltransferase: EIB73_13395.
* N-Acetyl-D-glucosamine <=> N-Acetyl-alpha-D-glucosamine 1-phosphate. N-Acetyl-D-glucosamine + ATP <=> N-Acetyl-alpha-D-glucosamine 1-phosphate + ADP (R08968, EC 2.7.1.162, 2.7.1.-). Catalysed by N-acetylmuramate 1-kinase: EIB73_09340.
* Chitobiose <=> N-Acetyl-D-glucosamine. Chitobiose + H2O <=> 2 N-Acetyl-D-glucosamine (R00022, EC 3.2.1.52). Catalysed by beta-N-acetylhexosaminidase: EIB73_11765.
* Uroporphyrinogen I <=> Coproporphyrinogen I. Uroporphyrinogen I <=> Coproporphyrinogen I + 4 CO2 (R04972, EC 4.1.1.37). Catalysed by uroporphyrinogen decarboxylase: hemE.
* Protoporphyrin <=> Magnesium protoporphyrin. ATP + Protoporphyrin + Magnesium cation + H2O <=> ADP + Orthophosphate + Magnesium protoporphyrin + 2 H+ (R03877, EC 6.6.1.1). Catalysed by magnesium chelatase subunit I: EIB73_03315.
* Hydroxyproline <=> L-1-Pyrroline-3-hydroxy-5-carboxylate. Hydroxyproline + NAD+ <=> L-1-Pyrroline-3-hydroxy-5-carboxylate + NADH + H+ (R03291, EC 1.5.1.2). Catalysed by pyrroline-5-carboxylate reductase: EIB73_07745.
* Hydroxyproline <=> L-1-Pyrroline-3-hydroxy-5-carboxylate. Hydroxyproline + NADP+ <=> L-1-Pyrroline-3-hydroxy-5-carboxylate + NADPH + H+ (R03293, EC 1.5.1.2). Catalysed by pyrroline-5-carboxylate reductase: EIB73_07745.
* alpha-D-Ribose 1-phosphate <=> D-Ribose 5-phosphate (R01057, EC 5.4.2.2). Catalysed by phosphoglucomutase: EIB73_02230.
* UMP <=> UTP. UTP + H2O <=> UMP + Diphosphate (R00662, EC 3.6.1.-). Catalysed by nucleoside triphosphate pyrophosphatase: maf.
* UMP <=> Uridine. UMP + H2O <=> Uridine + Orthophosphate (R00963, EC 3.1.3.5). Catalysed by 5'-nucleotidase: EIB73_00610, EIB73_14395; 5'/3'-nucleotidase: surE.
* UMP <=> Uracil. UMP + Diphosphate <=> Uracil + 5-Phospho-alpha-D-ribose 1-diphosphate (R00966, EC 2.4.2.9). Catalysed by uracil phosphoribosyltransferase: EIB73_05535.
* UMP <=> Uridine. UTP + Uridine <=> UDP + UMP (R00967). Catalysed by uridine kinase: EIB73_03750.
* UMP <=> Uridine. GTP + Uridine <=> GDP + UMP (R00968, EC 2.7.1.48). Catalysed by uridine kinase: EIB73_03750.
* UMP <=> Uridine. ITP + Uridine <=> IDP + UMP (R00970). Catalysed by uridine kinase: EIB73_03750.
* UMP <=> Uridine. dGTP + Uridine <=> dGDP + UMP (R01880). Catalysed by uridine kinase: EIB73_03750.
* UMP <=> Uridine. dTTP + Uridine <=> dTDP + UMP (R02097). Catalysed by uridine kinase: EIB73_03750.
* UMP <=> Uridine. dCTP + Uridine <=> dCDP + UMP (R02327). Catalysed by uridine kinase: EIB73_03750.
* UMP <=> Uridine. dUTP + Uridine <=> dUDP + UMP (R02332). Catalysed by uridine kinase: EIB73_03750.
* Thiamin diphosphate <=> Thiamin monophosphate. Thiamin diphosphate + H2O <=> Thiamin monophosphate + Orthophosphate (R00615, EC 3.6.1.-). Catalysed by ribosome biogenesis GTPase / thiamine phosphate phosphatase: rsgA.
* Thiamin diphosphate <=> Thiamin triphosphate. Thiamin diphosphate + ADP <=> Thiamin triphosphate + AMP (R11319, EC 2.7.4.3). Catalysed by adenylate kinase: EIB73_00775.
* 2-Polyprenyl-6-methoxy-1,4-benzoquinone <=> 2-Polyprenyl-3-methyl-6-methoxy-1,4-benzoquinone. 2-Polyprenyl-6-methoxy-1,4-benzoquinone + S-Adenosyl-L-methionine <=> 2-Polyprenyl-3-methyl-6-methoxy-1,4-benzoquinone + S-Adenosyl-L-homocysteine (R08774). Catalysed by demethylmenaquinone methyltransferase / 2-methoxy-6-polyprenyl-1,4-benzoquinol methylase: ubiE.
* meso-2,6-Diaminoheptanedioate <=> UDP-N-acetylmuramoyl-L-alanyl-gamma-D-glutamyl-meso-2,6-diaminopimelate. ATP + UDP-N-acetylmuramoyl-L-alanyl-D-glutamate + meso-2,6-Diaminoheptanedioate <=> ADP + Orthophosphate + UDP-N-acetylmuramoyl-L-alanyl-gamma-D-glutamyl-meso-2,6-diaminopimelate (R02788, EC 6.3.2.13). Catalysed by UDP-N-acetylmuramoyl-L-alanyl-D-glutamate--2,6-diaminopimelate ligase: EIB73_10050.
* UDP-N-acetylmuramoyl-L-alanyl-gamma-D-glutamyl-meso-2,6-diaminopimelate <=> UDP-N-acetylmuramoyl-L-alanyl-D-glutamyl-6-carboxy-L-lysyl-D-alanyl-D-alanine. ATP + UDP-N-acetylmuramoyl-L-alanyl-gamma-D-glutamyl-meso-2,6-diaminopimelate + D-Alanyl-D-alanine <=> ADP + Orthophosphate + UDP-N-acetylmuramoyl-L-alanyl-D-glutamyl-6-carboxy-L-lysyl-D-alanyl-D-alanine (R04617, EC 6.3.2.10). Catalysed by Alr-MurF fusion protein: EIB73_10370; UDP-N-acetylmuramoyl-tripeptide--D-alanyl-D-alanine ligase: murF (EIB73_00195).
* UDP-N-acetylmuramoyl-L-alanyl-D-glutamyl-6-carboxy-L-lysyl-D-alanyl-D-alanine <=> Undecaprenyl-diphospho-N-acetylmuramoyl-L-alanyl-D-glutamyl-meso-2,6-diaminopimeloyl-D-alanyl-D-alanine. UDP-N-acetylmuramoyl-L-alanyl-D-glutamyl-6-carboxy-L-lysyl-D-alanyl-D-alanine + di-trans,poly-cis-Undecaprenyl phosphate <=> UMP + Undecaprenyl-diphospho-N-acetylmuramoyl-L-alanyl-D-glutamyl-meso-2,6-diaminopimeloyl-D-alanyl-D-alanine (R05630, EC 2.7.8.13). Catalysed by phospho-N-acetylmuramoyl-pentapeptide-transferase: EIB73_10055.
* Undecaprenyl-diphospho-N-acetylmuramoyl-L-alanyl-D-glutamyl-meso-2,6-diaminopimeloyl-D-alanyl-D-alanine <=> Undecaprenyl-diphospho-N-acetylmuramoyl-(N-acetylglucosamine)-L-alanyl-D-glutamyl-meso-2,6-diaminopimeloyl-D-alanyl-D-alanine. Undecaprenyl-diphospho-N-acetylmuramoyl-L-alanyl-D-glutamyl-meso-2,6-diaminopimeloyl-D-alanyl-D-alanine + UDP-N-acetyl-alpha-D-glucosamine <=> Undecaprenyl-diphospho-N-acetylmuramoyl-(N-acetylglucosamine)-L-alanyl-D-glutamyl-meso-2,6-diaminopimeloyl-D-alanyl-D-alanine + UDP (R05032, EC 2.4.1.227). Catalysed by UDP-N-acetylglucosamine--N-acetylmuramyl-(pentapeptide) pyrophosphoryl-undecaprenol N-acetylglucosamine transferase: murG (EIB73_10070).
* D-Glucuronolactone <=> D-Glucarate. D-Glucuronolactone + NAD+ + 2 H2O <=> D-Glucarate + NADH + H+ (R02957, EC 1.2.1.3). Catalysed by aldehyde dehydrogenase (NAD+): EIB73_00960, EIB73_14005.
* Indole-3-acetaldehyde <=> Indole-3-acetate. Indole-3-acetaldehyde + NAD+ + H2O <=> Indole-3-acetate + NADH + H+ (R02678, EC 1.2.1.3). Catalysed by aldehyde dehydrogenase (NAD+): EIB73_00960, EIB73_14005.
* Phenylacetyl-CoA <=> Phenylacetic acid. Phenylacetyl-CoA + H2O <=> Phenylacetic acid + CoA (R09840, EC 3.1.2.-). Catalysed by acyl-CoA thioesterase: EIB73_07945.
* 3-Hydroxyanthranilate <=> Cinnavalininate. 2 3-Hydroxyanthranilate + 4 Oxygen <=> Cinnavalininate + 2 Superoxide + 2 Hydrogen peroxide + 2 H+ (R02670, EC 1.11.1.6). Catalysed by catalase: EIB73_04025, EIB73_11545, EIB73_14770.
* Nicotinate D-ribonucleotide <=> Nicotinate. Nicotinate D-ribonucleotide + Diphosphate + ADP + Orthophosphate <=> Nicotinate + 5-Phospho-alpha-D-ribose 1-diphosphate + ATP + H2O + H+ (R01724, EC 6.3.4.21). Catalysed by nicotinate phosphoribosyltransferase: pncB (EIB73_08650).
* Nicotinate <=> Nicotinamide. Nicotinamide + H2O <=> Nicotinate + Ammonia (R01268, EC 3.5.1.19). Catalysed by nicotinamidase/pyrazinamidase: EIB73_02350.
* Nicotinate D-ribonucleotide <=> Nicotinate D-ribonucleoside. Nicotinate D-ribonucleotide + H2O <=> Nicotinate D-ribonucleoside + Orthophosphate (R03346, EC 3.1.3.5). Catalysed by 5'-nucleotidase: EIB73_00610, EIB73_14395; 5'/3'-nucleotidase: surE.
* Nicotinate D-ribonucleoside <=> Nicotinate. Nicotinate D-ribonucleoside + Orthophosphate <=> Nicotinate + alpha-D-Ribose 1-phosphate + H+ (R02295, EC 2.4.2.1). Catalysed by purine-nucleoside phosphorylase: EIB73_07825; purine-nucleoside phosphorylase: deoD.
* NAD+ <=> NADP+. ATP + NAD+ <=> ADP + NADP+ (R00104, EC 2.7.1.23). Catalysed by NAD+ kinase: EIB73_09830.
* NAD+ <=> Nicotinamide. NAD+ + Histone N6-acetyl-L-lysine + H2O <=> Nicotinamide + Histone-L-lysine + O-Acetyl-ADP-ribose + H+ (R10633, EC 2.3.1.286). Catalysed by NAD-dependent protein deacetylase/lipoamidase: EIB73_02655.
* NAD+ <=> Nicotinamide. NAD+ + Protein N6-acetyl-L-lysine + H2O <=> Nicotinamide + Protein lysine + O-Acetyl-ADP-ribose + H+ (R10634, EC 2.3.1.286). Catalysed by NAD-dependent protein deacetylase/lipoamidase: EIB73_02655.
* dGDP <=> dGTP. dGTP + Pyruvate <=> dGDP + Phosphoenolpyruvate (R01858, EC 2.7.1.40). Catalysed by pyruvate kinase: pyk.
* dGDP <=> dGMP. ATP + dGMP <=> ADP + dGDP (R02090, EC 2.7.4.8). Catalysed by guanylate kinase: EIB73_13340.
* dCDP <=> dCMP. ATP + dCMP <=> ADP + dCDP (R01665, EC 2.7.4.25). Catalysed by CMP/dCMP kinase: EIB73_02940.
* Links Enzyme N6-(lipoyl)lysine + 4-Methyl-2-oxopentanoate and [Dihydrolipoyllysine-residue (2-methylpropanoyl)transferase] S-(3-methylbutanoyl)dihydrolipoyllysine. 4-Methyl-2-oxopentanoate + Enzyme N6-(lipoyl)lysine <=> [Dihydrolipoyllysine-residue (2-methylpropanoyl)transferase] S-(3-methylbutanoyl)dihydrolipoyllysine + CO2 (R01702, EC 1.2.4.4). Catalysed by 2-oxoisovalerate dehydrogenase E1 component: EIB73_02750.
* L-Alanine <=> Pyruvate. L-Alanine + NAD+ + H2O <=> Pyruvate + Ammonia + NADH + H+ (R00396, EC 1.4.1.1). Catalysed by alanine dehydrogenase: EIB73_02055.
* L-Alanine <=> D-Alanine (R00401, EC 5.1.1.1). Catalysed by alanine racemase: alr (EIB73_03845); Alr-MurF fusion protein: EIB73_10370.
* Indole <=> L-Tryptophan. L-Serine + Indole <=> L-Tryptophan + H2O (R00674, EC 4.2.1.20). Catalysed by tryptophan synthase alpha chain: EIB73_01925; tryptophan synthase beta chain: trpB.

Name of this pathway: Metabolic pathways - Kaistella carnis
KEGG pathway ccas01100
